model (SysBioChalmers/EnzymeConstrained_humanModels), a genome-scale metabolic model of Homo sapiens: subsystems with one or two reactions

Nitrogen metabolism
1. HMR_5407, EC 4.2.1.1
   CO2 + H2O <=> carbonate  (extracellular)
   Genes: CA12 or CA2 or CA9 or CA14 or CA6 or CA1 or NAE1 or CA3 or CA4 or CA7 or CA5B or CA8 or CA13
   Evidence: PMID 10938543, 11493685, 12713833, 12747791, 14640555, 17259996, 17504134, 17826101, 7011879, 7672338

Fatty acid desaturation (odd-chain)
1. Stearoyl Coenzyme A 9-Desaturase, EC 1.14.19.1
   H+ + heptadecanoyl-CoA + NADPH + O2 => (10Z)-heptadecenoyl-CoA + 2 H2O + NADP+  (cytosol)
   Genes: SCD or SCD5
2. Stearoyl Coenzyme A 9-Desaturase, EC 1.14.19.1
   H+ + heptadecanoyl-CoA + NADPH + O2 => 9-heptadecenoyl-CoA + 2 H2O + NADP+  (cytosol)
   Genes: SCD or SCD5

R group synthesis
1. R Group Artificial Flux
   palmitoyl-CoA => R Group 1 Coenzyme A  (cytosol)

Heme synthesis
1. Protoporphyrinogen Oxidase, Mitochondrial, EC 1.3.3.4
   3 O2 + 2 protoporphyrinogen IX => 6 H2O + 2 protoporphyrin  (mitochondria)
   Genes: PPOX
   Evidence: PMID 8771201
2. Ferrochelatase, Mitochondrial, EC 4.99.1.1
   Fe2+ + protoporphyrin => 2 H+ + heme  (mitochondria)
   Genes: FECH
   Evidence: PMID 7983009

Heme degradation
1. Heme Oxygenase 1, EC 1.14.99.3
   5 H+ + heme + 3 NADPH + 3 O2 => biliverdin + CO + Fe2+ + 3 H2O + 3 NADP+  (cytosol)
   Genes: HMOX1 or HMOX2
   Evidence: PMID 16356137

Phenylalanine metabolism
1. Phenylalanine Transaminase, Mitochondrial, EC 2.6.1.58
   AKG + phenylalanine <=> glutamate + phenylpyruvate  (mitochondria)
   Genes: GOT2
2. Glycine-N-Acetyltransferase
   glycine + phenylacetyl-CoA <=> CoA + H+ + Phenylacetylglycine  (mitochondria)
   Genes: GLYAT
   Evidence: PMID 18854818, 21591676

Urea cycle
1. Carbon-Dioxide:Ammonia Ligase (ADP-Forming, Carbamate-Phosphorylating), EC 6.3.4.16
   2 ATP + CO2 + H2O + NH4+ => 2 ADP + carbamoyl-phosphate + 3 H+ + Pi  (mitochondria)
   Genes: CPS1
   Evidence: PMID 15897806, 175068, 2893372, 3886433, 4347313, 7248316

Vitamin B2 metabolism
1. FAD Diphosphatase, EC 3.6.1.18, 3.6.1.9
   FAD + H2O => AMP + 2 H+ + FMN  (extracellular)
   Genes: ENPP1

Peptide metabolism
1. Metabolism (Formation/Degradation) of MetTrpPhe
   2 H2O + Methionyl-Tryptophanyl-Phenylalanine <=> methionine + phenylalanine + tryptophan  (cytosol)
2. Metabolism (Formation/Degradation) of TrpLeuVal
   2 H2O + Tryptophanyl-Leucyl-Valine <=> leucine + tryptophan + valine  (cytosol)

CoA synthesis
1. Phosphopantothenate-Cysteine Ligase, EC 3.1.3.4
   ATP + cysteine + D-4-phosphopantothenate => (R)-4-phosphopantothenoyl-cysteine + AMP + H+ + PPi  (cytosol)
   Genes: PPCS

Beta oxidation of odd-chain fatty acids (peroxisomal)
1. HMR 3056
   10 CoA + 10 H2O + 10 NAD+ + 10 O2 + tricosanoyl-CoA => 10 acetyl-CoA + 10 H+ + 10 H2O2 + 10 NADH + propanoyl-CoA  (peroxisome)
   Evidence: PMID 16756494

Xenobiotics metabolism
1. EX_lvstacid(e)
   lovastatin-hydroxyacid form [extracellular] <=> lovastatin-hydroxyacid form [boundary]